One subsystem of B22L (wtscott31/megasphaera-mjr8396c-gem), a genome-scale metabolic model of an organism or community that the file does not name: 5 reactions and 5 genes.

1. glutamine synthetase, putative, EC 6.3.1.2
   ATP + NH3 + Undecaprenyl-diphospho-N-acetylmuramoyl-(N-acetylglucosamine)-L-alanyl-D-glutamyl-L-lysyl-D-alanyl-D-alanine → Phosphate + H+ + ADP + Undecaprenyl-diphospho-N-acetylmuramoyl-(N-acetylglucosamine)-L-alanyl-D-glutaminyl-L-lysyl-D-alanyl-D-alanine  (cytosol)
   Genes: NZ_CP007443_1_1009 or NZ_CP007443_1_1192

2. glutamine synthetase, putative, EC 6.3.1.2
   ATP + NH3 + Undecaprenyl-diphospho-N-acetylmuramoyl--N-acetylglucosamine-L-ala-D-glu-meso-2-6-diaminopimeloyl-D-ala-D-ala → Phosphate + H+ + ADP + Undecaprenyl-diphospho-N-acetylmuramoyl-(N-acetylglucosamine)-L-alanyl-D-glutaminyl-meso-2,6-diaminopimeloyl-D-alanyl-D-alanine  (cytosol)
   Genes: NZ_CP007443_1_1009 or NZ_CP007443_1_1192

3. L-Glutamate:NADP+ oxidoreductase (deaminating), EC 1.4.1.3, 1.4.1.4
   H2O + NADP + L-Glutamate ⇌ H+ + NADPH + 2-Oxoglutarate + NH3  (cytosol)
   Genes: (NZ_CP007443_1_803 and NZ_CP007443_1_804) or NZ_CP007443_1_8
   KEGG R00248; MetaNetX MNXR100086

4. L-Glutamate:ferredoxin oxidoreductase (transaminating), EC 1.4.7.1
   2 H+ + 2-Oxoglutarate + L-Glutamine + 2 Reducedferredoxin → 2 L-Glutamate + 2 Oxidizedferredoxin  (cytosol)
   Genes: NZ_CP007443_1_803

5. L-Glutamate:ammonia ligase (ADP-forming), EC 6.3.1.2
   ATP + L-Glutamate + NH3 → Phosphate + H+ + ADP + L-Glutamine  (cytosol)
   Genes: NZ_CP007443_1_1009 or NZ_CP007443_1_1192
   KEGG R00253; MetaNetX MNXR100024

Subsystem: ammonia assimilation cycle II